A KEGG organism pathway
Organism: Mycoplasma leachii 99/014/6 (Prokaryotes > Bacteria > Mycoplasmatota > Mycoplasma)
Genes are placed on KEGG's reference pathway by orthology. The organism may not use every step.

## Reaction sequence 1 (genes listed for only part of it)
(1) beta-D-Glucose 6-phosphate => D-Glucono-1,5-lactone 6-phosphate. Reaction R02736 or R10907. No gene is listed for this step.
(2) D-Glucono-1,5-lactone 6-phosphate => 6-Phospho-D-gluconate. Reaction R02035. No gene is listed for this step.
(3) 6-Phospho-D-gluconate => D-Ribulose 5-phosphate. 6-Phospho-D-gluconate + NADP+ <=> D-Ribulose 5-phosphate + CO2 + NADPH + H+ (R01528, EC 1.1.1.44). Catalysed by 6-phosphogluconate dehydrogenase: MLEA_002740. Alternatively: 6-Phospho-D-gluconate + NAD+ <=> D-Ribulose 5-phosphate + CO2 + NADH + H+ (R10221, EC 1.1.1.343). Catalysed by 6-phosphogluconate dehydrogenase: MLEA_002740.
(4) D-Ribulose 5-phosphate <=> D-Xylulose 5-phosphate (R01529, EC 5.1.3.1). Catalysed by ribulose-phosphate 3-epimerase: rpe (MLEA_005160), rpe (MLEA_005640).
(5) From the product of step 3: D-Ribulose 5-phosphate <=> D-Ribose 5-phosphate. D-Ribose 5-phosphate <=> D-Ribulose 5-phosphate (R01056, EC 5.3.1.6). Catalysed by ribose 5-phosphate isomerase B: MLEA_000880.
(6) D-Ribose 5-phosphate + D-Xylulose 5-phosphate <=> Sedoheptulose 7-phosphate + D-Glyceraldehyde 3-phosphate. Sedoheptulose 7-phosphate + D-Glyceraldehyde 3-phosphate <=> D-Ribose 5-phosphate + D-Xylulose 5-phosphate (R01641, EC 2.2.1.1). Catalysed by transketolase: tkt (MLEA_005800).
(7) Sedoheptulose 7-phosphate + D-Glyceraldehyde 3-phosphate <=> D-Erythrose 4-phosphate + D-Fructose 6-phosphate. Reaction R08575. No gene is listed for this step.
(8) D-Erythrose 4-phosphate + D-Xylulose 5-phosphate <=> D-Fructose 6-phosphate + D-Glyceraldehyde 3-phosphate. D-Fructose 6-phosphate + D-Glyceraldehyde 3-phosphate <=> D-Erythrose 4-phosphate + D-Xylulose 5-phosphate (R01067, EC 2.2.1.1). Catalysed by transketolase: tkt.
(9) D-Fructose 6-phosphate <=> alpha-D-Glucose 6-phosphate. alpha-D-Glucose 6-phosphate <=> D-Fructose 6-phosphate (R13199, EC 5.3.1.9). Catalysed by glucose-6-phosphate isomerase: pgi (MLEA_002790).
(10) alpha-D-Glucose 6-phosphate <=> beta-D-Glucose 6-phosphate (R02739, EC 5.3.1.9). Catalysed by glucose-6-phosphate isomerase: pgi.

## Reaction sequence 2 (genes listed for only part of it)
(1) D-Ribulose 5-phosphate + Formaldehyde <=> D-arabino-Hex-3-ulose 6-phosphate. Reaction R05338. No gene is listed for this step.
(2) D-arabino-Hex-3-ulose 6-phosphate <=> D-Fructose 6-phosphate. Reaction R05339. No gene is listed for this step.
(3) D-Fructose 6-phosphate => D-Fructose 1,6-bisphosphate. ATP + D-Fructose 6-phosphate <=> ADP + D-Fructose 1,6-bisphosphate (R00756, EC 2.7.1.11). Catalysed by 6-phosphofructokinase 1: pfk (MLEA_004720).
(4) D-Fructose 1,6-bisphosphate <=> D-Glyceraldehyde 3-phosphate. D-Fructose 1,6-bisphosphate <=> Glycerone phosphate + D-Glyceraldehyde 3-phosphate (R01068, EC 4.1.2.13). Catalysed by fructose-bisphosphate aldolase, class II: fba (MLEA_003890).

## Further reactions
- D-Ribose 5-phosphate <=> 5-Phospho-alpha-D-ribose 1-diphosphate. ATP + D-Ribose 5-phosphate <=> AMP + 5-Phospho-alpha-D-ribose 1-diphosphate (R01049, EC 2.7.6.1). Catalysed by ribose-phosphate pyrophosphokinase: prs (MLEA_001130).
- D-Glyceraldehyde 3-phosphate => 3-Phospho-D-glycerate. D-Glyceraldehyde 3-phosphate + NADP+ + H2O <=> 3-Phospho-D-glycerate + NADPH + H+ (R01058, EC 1.2.1.9). Catalysed by glyceraldehyde-3-phosphate dehydrogenase (NADP+): MLEA_002750.
- alpha-D-Glucose 6-phosphate <=> beta-D-Fructose 6-phosphate (R02740, EC 5.3.1.9). Catalysed by glucose-6-phosphate isomerase: pgi.
- alpha-D-Ribose 1-phosphate <=> D-Ribose 5-phosphate (R01057, EC 5.4.2.2). Catalysed by phosphoglucomutase: MLEA_007460.
- 2-Deoxy-D-ribose 5-phosphate <=> D-Glyceraldehyde 3-phosphate. 2-Deoxy-D-ribose 5-phosphate <=> D-Glyceraldehyde 3-phosphate + Acetaldehyde (R01066, EC 4.1.2.4). Catalysed by deoxyribose-phosphate aldolase: deoC (MLEA_007450).

Name of this pathway: Pentose phosphate pathway - Mycoplasma leachii 99/014/6
KEGG pathway mlh00030
Class: Metabolism > Carbohydrate metabolism

## Modules complete in this genome
- PRPP biosynthesis, ribose-5P => PRPP (M00005)
